beta-Lactam resistance - Escherichia coli LY180
KEGG pathway ecol01501
Organism: Escherichia coli LY180 (Prokaryotes > Bacteria > Enterobacteria > Escherichia)
Projected from a reference pathway through KEGG orthologs, so not all of it need apply to this organism.
Class: Human Diseases > Drug resistance: antimicrobial

## Genes
- LY180_10180: outer membrane porin protein
